SRR9220458.asm1 (Gibbons-Lab/2021_microbiome_course_data): Transport, extracellular
Organism: an organism or community that the file does not name
47 reactions and 41 genes.
The model file names no subsystems; reactions are grouped by the subsystem or pathway that their identifiers have in BiGG, VMH, KEGG or MetaCyc, so a group may be only a fragment of its pathway.

- L Arabinitol [extracellular space] <-> L Arabinitol [cytosol]. L arabinitol transport via passive diffusion, no gene assigned.
- Acetaldehyde [extracellular space] <-> Acetaldehyde [cytosol]. Acetaldehyde reversible transport, spontaneous (no gene).
- N-Acetyl-D-mannosamine [extracellular space] + Phosphoenolpyruvate [cytosol] -> N-Acetyl-D-mannosamine 6-phosphate [cytosol] + Pyruvate [cytosol]. N-acetyl-D-mannosamine transport via PTS, encoded by k141_159_33 or (k141_413_17 and k141_638_4).
- N-Acetylneuraminate [extracellular space] + H+ [extracellular space] -> N-Acetylneuraminate [cytosol] + H+ [cytosol]. N-acetylneuraminate proton symport, encoded by k141_335_21.
- L-Alanine [extracellular space] + H+ [extracellular space] -> L-Alanine [cytosol] + H+ [cytosol]. L alanine reversible transport via proton symport, encoded by k141_219_21 or k141_90_38.
- L-Alanine [extracellular space] + Sodium [extracellular space] -> L-Alanine [cytosol] + Sodium [cytosol]. Alanine-Sodium symporter, encoded by k141_107_54 or k141_219_21 or k141_90_38.
- L-Arginine [extracellular space] <-> L-Arginine [cytosol]. ARGtiDF, encoded by k141_226_4.
- L-Asparagine [extracellular space] + Sodium [extracellular space] -> L-Asparagine [cytosol] + Sodium [cytosol]. L-asparagine transport in via sodium symport, encoded by k141_107_54.
- Biotin [extracellular space] + H+ [extracellular space] -> Biotin [cytosol] + H+ [cytosol]. Biotin uptake, encoded by k141_535_32.
- ATP [cytosol] + 2 Calcium [cytosol] + H2O [cytosol] -> ADP [cytosol] + 2 Calcium [extracellular space] + H+ [extracellular space] + Phosphate [cytosol]. CAATPS, encoded by k141_628_5 or k141_79_131.
- CO2 [extracellular space] <-> CO2 [cytosol]. CO2 transporter via diffusion, spontaneous (no gene).
- ATP [cytosol] + Deoxyribose [extracellular space] + H2O [cytosol] -> ADP [cytosol] + Deoxyribose [cytosol] + H+ [cytosol] + Phosphate [cytosol]. Deoxyribose transport via ABC system, encoded by k141_567_87 and k141_567_88 and k141_567_89 and k141_567_90.
- Fe2+ [extracellular space] -> Fe2+ [cytosol]. Iron  II  transport, encoded by k141_421_13 or k141_445_50 or k141_462_6 or k141_462_7 or k141_462_8 or k141_523_16.
- N-Formimidoyl-L-glutamate [cytosol] <-> N-Formimidoyl-L-glutamate [extracellular space]. Transport of N-Formimidoyl-L-Glutamate, no gene assigned.
- Formate [cytosol] -> Formate [extracellular space]. Formate transport via diffusion, encoded by k141_637_7.
- D-Fructose [extracellular space] + Phosphoenolpyruvate [cytosol] -> D-Fructose 6-phosphate [cytosol] + Pyruvate [cytosol]. Fructose transport via PEP:Pyr PTS (f6p generating), encoded by k141_437_33 or k141_90_36 or (k141_437_31 and k141_437_32) or (k141_437_31 and k141_437_32 and k141_437_33).
- Fumarate [extracellular space] + 2 H+ [extracellular space] -> Fumarate [cytosol] + 2 H+ [cytosol]. Fumarate transport via proton symport (2 H), encoded by k141_358_7.
- Glycolate [extracellular space] <-> Glycolate [cytosol]. Glycolate transport via diffusion, no gene assigned.
- Glycine [extracellular space] + H+ [extracellular space] -> Glycine [cytosol] + H+ [cytosol]. Glycine reversible transport via proton symport, encoded by k141_226_4 or k141_90_38.
- Glycine [extracellular space] + Sodium [extracellular space] -> Glycine [cytosol] + Sodium [cytosol]. Glycine transport via sodium symport, encoded by k141_107_54 or k141_90_38.
- Guanine [extracellular space] <-> Guanine [cytosol]. Guanine transport, encoded by k141_206_21.
- Guanine [extracellular space] + H+ [extracellular space] -> Guanine [cytosol] + H+ [cytosol]. Guanine reversible transport via proton symport, encoded by k141_275_2.
- H2O [extracellular space] <-> H2O [cytosol]. H2O transport via diffusion, spontaneous (no gene).
- H+ [extracellular space] + Hypoxanthine [extracellular space] -> H+ [cytosol] + Hypoxanthine [cytosol]. Hypoxanthine reversible transport via proton symport, encoded by k141_275_2.
- H+ [extracellular space] + Potassium [extracellular space] -> H+ [cytosol] + Potassium [cytosol]. Potassium reversible transport  via proton symport, encoded by k141_163_23 or k141_445_36 or (k141_163_24 and k141_445_36).
- L-Lysine [extracellular space] <-> L-Lysine [cytosol]. LYStiDF, encoded by k141_226_4.
- ATP [cytosol] + H2O [cytosol] + Maltotetraose [extracellular space] -> ADP [cytosol] + H+ [cytosol] + Maltotetraose [cytosol] + Phosphate [cytosol]. Maltotetraose transport via ABC system (EC 3.6.3), encoded by k141_219_8 and k141_421_11.
- H+ [extracellular space] + Maltose [extracellular space] -> H+ [cytosol] + Maltose [cytosol]. Maltose transport in via proton symport, encoded by k141_335_21.
- 2 H+ [extracellular space] + L-Malate [extracellular space] -> 2 H+ [cytosol] + L-Malate [cytosol]. Malate transport via proton symport (2 H), encoded by k141_358_7.
- H+ [extracellular space] + D-Mannose [extracellular space] -> H+ [cytosol] + D-Mannose [cytosol]. D mannose transport in via proton symport, encoded by k141_335_21.
- Nicotinate [extracellular space] <-> Nicotinate [cytosol]. Nicotinic acid transport, encoded by k141_226_14.
- H+ [extracellular space] + Sodium [cytosol] -> H+ [cytosol] + Sodium [extracellular space]. Sodium proton antiporter  HNA is 11, encoded by k141_46_4.
- Ammonium [extracellular space] <-> Ammonium [cytosol]. Ammonia reversible transport, encoded by k141_169_22.
- Nitric oxide [extracellular space] <-> Nitric oxide [cytosol]. NO transport (diffusion), no gene assigned.
- Octadecenoate (n-C18:1) [extracellular space] <-> Octadecenoate (n-C18:1) [cytosol]. Octadecenoate  n C181  transport in via uniport, no gene assigned.
- Protoheme [extracellular space] <-> Protoheme [cytosol]. Heme transport, no gene assigned.
- H+ [extracellular space] + L-Proline [extracellular space] -> H+ [cytosol] + L-Proline [cytosol]. L proline reversible transport via proton symport, encoded by k141_378_29.
- Sodium [extracellular space] + L-Proline [extracellular space] -> Sodium [cytosol] + L-Proline [cytosol]. Na+/Proline-L symporter, encoded by k141_378_29.
- H+ [extracellular space] + Spermidine [cytosol] -> H+ [cytosol] + Spermidine [extracellular space]. Spermidine transport in via proton antiport, no gene assigned.
- H+ [extracellular space] + Succinate [extracellular space] -> H+ [cytosol] + Succinate [cytosol]. Succinate transport via proton symport, encoded by k141_358_7.
- H+ [extracellular space] + Sucrose [extracellular space] -> H+ [cytosol] + Sucrose [cytosol]. Sucrose transport in via proton symport, encoded by k141_335_21.
- Thymine [extracellular space] <-> Thymine [cytosol]. Thymine reversible transport via facilated diffusion, encoded by k141_206_21.
- Uracil [extracellular space] <-> Uracil [cytosol]. Uracil transport via facilated diffusion, encoded by k141_206_21 or k141_343_12.
- Urea [extracellular space] <-> Urea [cytosol]. Urea transport via facilitate diffusion, encoded by k141_72_41.
- D-Xylose [extracellular space] <-> D-Xylose [cytosol]. D xylose reversible transport, encoded by k141_90_46 or (k141_437_31 and k141_437_33).
- Ornithine [extracellular space] <-> Ornithine [cytosol]. Ornithine transport via diffusion, encoded by k141_226_4.
- Ornithine [cytosol] + Putrescine [extracellular space] <-> Ornithine [extracellular space] + Putrescine [cytosol]. Putrescine/ornithine antiporter, encoded by k141_226_4.